Pathway: Metabolic pathways - Gloeobacter violaceus (part 5 of 6)
KEGG pathway gvi01100
Organism: Gloeobacter violaceus (Prokaryotes > Bacteria > Cyanobacteriota > Gloeobacter)
Genes are placed on KEGG's reference pathway by orthology. The organism may not use every step.

## Further reactions
  L-Glutamate <=> L-Glutamine. L-Glutamine + H2O <=> L-Glutamate + Ammonia (R00256, EC 3.5.1.2, 6.3.5.5). Catalysed by carbamoyl-phosphate synthase large subunit: gll1769; carbamoyl-phosphate synthase small subunit: gll3543; phosphoribosylformylglycinamidine synthase subunit PurQ / glutaminase: purQ.
  L-Glutamate <=> D-Glutamate (R00260, EC 5.1.1.3). Catalysed by glutamate racemase: gll1496.
  L-Glutamate <=> (S)-1-Pyrroline-5-carboxylate. (S)-1-Pyrroline-5-carboxylate + NAD+ + 2 H2O <=> L-Glutamate + NADH + H+ (R00707, EC 1.2.1.88). Catalysed by RHH-type transcriptional regulator, proline utilization regulon repressor / proline dehydrogenase / delta 1-pyrroline-5-carboxylate dehydrogenase: putA.
  2-Oxoglutarate <=> L-Glutamate. L-Glutamate + NAD+ + H2O <=> 2-Oxoglutarate + Ammonia + NADH + H+ (R00243, EC 1.4.1.3). Catalysed by glutamate dehydrogenase (NAD(P)+): gdhA.
  (4R)-4-Hydroxy-2-oxoglutarate <=> L-erythro-4-Hydroxyglutamate. L-erythro-4-Hydroxyglutamate + 2-Oxoglutarate <=> (4R)-4-Hydroxy-2-oxoglutarate + L-Glutamate (R05052, EC 2.6.1.1). Catalysed by aspartate aminotransferase: glr2600.
  L-erythro-4-Hydroxyglutamate <=> L-1-Pyrroline-3-hydroxy-5-carboxylate. L-1-Pyrroline-3-hydroxy-5-carboxylate + NAD+ + 2 H2O <=> L-erythro-4-Hydroxyglutamate + NADH + H+ (R04444, EC 1.2.1.88). Catalysed by RHH-type transcriptional regulator, proline utilization regulon repressor / proline dehydrogenase / delta 1-pyrroline-5-carboxylate dehydrogenase: putA.
  L-erythro-4-Hydroxyglutamate <=> L-1-Pyrroline-3-hydroxy-5-carboxylate. L-1-Pyrroline-3-hydroxy-5-carboxylate + NADP+ + 2 H2O <=> L-erythro-4-Hydroxyglutamate + NADPH + H+ (R04445, EC 1.2.1.88). Catalysed by RHH-type transcriptional regulator, proline utilization regulon repressor / proline dehydrogenase / delta 1-pyrroline-5-carboxylate dehydrogenase: putA.
  L-erythro-4-Hydroxyglutamate <=> L-4-Hydroxyglutamate semialdehyde. L-erythro-4-Hydroxyglutamate + NADH + H+ <=> L-4-Hydroxyglutamate semialdehyde + NAD+ + H2O (R05051, EC 1.2.1.88). Catalysed by RHH-type transcriptional regulator, proline utilization regulon repressor / proline dehydrogenase / delta 1-pyrroline-5-carboxylate dehydrogenase: putA.
  Glyoxylate <=> Glycolate. Glycolate + Acceptor <=> Glyoxylate + Reduced acceptor (R00476, EC 1.1.99.14). Catalysed by glycolate dehydrogenase FAD-linked subunit: glcD; glycolate dehydrogenase FAD-binding subunit: glcE; glycolate dehydrogenase iron-sulfur subunit: glcF.
  Glycine <=> L-Threonine. L-Threonine <=> Glycine + Acetaldehyde (R00751, EC 4.1.2.48). Catalysed by threonine aldolase: glr2478.
  Acetate <=> Acetyl adenylate. ATP + Acetate <=> Diphosphate + Acetyl adenylate (R00316, EC 6.2.1.1). Catalysed by acetyl-CoA synthetase: gll0159.
  Acetyl adenylate <=> Acetyl-CoA. Acetyl adenylate + CoA <=> AMP + Acetyl-CoA (R00236, EC 6.2.1.1). Catalysed by acetyl-CoA synthetase: gll0159.
  Acetaldehyde <=> Acetate. Acetaldehyde + NADP+ + H2O <=> Acetate + NADPH + H+ (R00711, EC 1.2.1.-). Catalysed by aldehyde dehydrogenase: gll1504.
  Acetyl phosphate <=> Acetate. Acetyl phosphate + H2O <=> Acetate + Orthophosphate (R00317, EC 3.6.1.7). Catalysed by acylphosphatase: ORF_ID:gsr3993 (gsr3993).
  Pyruvate <=> Acetyl-CoA. Pyruvate + CoA + NAD+ <=> Acetyl-CoA + CO2 + NADH + H+ (R00209, EC 1.2.1.104). Catalysed by pyruvate dehydrogenase E1 component subunit alpha: glr1529, glr2844; pyruvate dehydrogenase E1 component subunit beta: glr1530, glr2846; dihydrolipoyl dehydrogenase: glr3029; pyruvate dehydrogenase E2 component (dihydrolipoyllysine-residue acetyltransferase): gll2569.
  Pyruvate <=> Acetyl-CoA. Acetyl-CoA + Formate <=> CoA + Pyruvate (R00212, EC 2.3.1.54). Catalysed by formate C-acetyltransferase: ORF_ID:glr3745 (glr3745).
  Pyruvate <=> (S)-Lactate. (S)-Lactate + NAD+ <=> Pyruvate + NADH + H+ (R00703, EC 1.1.1.27). Catalysed by L-lactate dehydrogenase: gll3324.
  L-Cysteate <=> 3-Sulfopyruvate. L-Cysteate + 2-Oxoglutarate <=> 3-Sulfopyruvate + L-Glutamate (R02433, EC 2.6.1.1). Catalysed by aspartate aminotransferase: glr2600.
  D-Alanine <=> D-Alanyl-D-alanine. ATP + 2 D-Alanine <=> ADP + Orthophosphate + D-Alanyl-D-alanine (R01150, EC 6.3.2.4). Catalysed by D-alanine-D-alanine ligase: gll0297.
  3-Sulfinylpyruvate <=> 3-Sulfino-L-alanine. 3-Sulfino-L-alanine + 2-Oxoglutarate <=> 3-Sulfinylpyruvate + L-Glutamate (R02619, EC 2.6.1.1). Catalysed by aspartate aminotransferase: glr2600.
  L-Cysteine + [Enzyme]-cysteine <=> [Enzyme]-S-sulfanylcysteine. [Enzyme]-cysteine + L-Cysteine <=> [Enzyme]-S-sulfanylcysteine + L-Alanine (R07460, EC 2.8.1.7). Catalysed by cysteine desulfurase: gll4384.
  Mercaptopyruvate <=> L-Cysteine. L-Cysteine + 2-Oxoglutarate <=> Mercaptopyruvate + Glutamate (R00896, EC 2.6.1.1). Catalysed by aspartate aminotransferase: glr2600.
  Methylglyoxal <=> Hydroxyacetone. Methylglyoxal + NADPH + H+ <=> Hydroxyacetone + NADP+ (R02528, EC 1.1.1.-). Catalysed by NADP-dependent alcohol dehydrogenase: ORF_ID:glr3827 (glr3827).
  Phosphoenolpyruvate <=> Pyruvate. Nucleoside triphosphate + Pyruvate <=> NDP + Phosphoenolpyruvate (R02320, EC 2.7.1.40). Catalysed by pyruvate kinase: ORF_ID:gll1999, gll3323, gll3495.
  Oxaloacetate <=> L-Aspartate. L-Aspartate + H2O + Oxygen <=> Oxaloacetate + Ammonia + Hydrogen peroxide (R00357, EC 1.4.3.16). Catalysed by L-aspartate oxidase: nadB.
  Oxaloacetate <=> Pyruvate. Oxaloacetate + 2 Sodium cation <=> Pyruvate + CO2 + 2 Sodium cation (R12212, EC 7.2.4.2). Catalysed by oxaloacetate decarboxylase (Na+ extruding) subunit alpha: gll0879.
  2-Oxoglutarate <=> Succinyl-CoA. 2-Oxoglutarate + CoA + NAD+ <=> Succinyl-CoA + CO2 + NADH + H+ (R08549, EC 1.2.1.105). Catalysed by dihydrolipoyl dehydrogenase: glr3029.
  D-Glutamate <=> D-Glutamine. D-Glutamine + H2O <=> D-Glutamate + Ammonia (R01579, EC 3.5.1.2). Catalysed by phosphoribosylformylglycinamidine synthase subunit PurQ / glutaminase: purQ.
  trans,trans-Farnesyl diphosphate <=> Squalene. 2 trans,trans-Farnesyl diphosphate + NADPH + H+ <=> Squalene + 2 Diphosphate + NADP+ (R06223, EC 2.5.1.21). Catalysed by farnesyl-diphosphate farnesyltransferase: glr4058.
  Phenylpyruvate <=> 2-Hydroxyphenylacetate. Phenylpyruvate + Oxygen <=> 2-Hydroxyphenylacetate + CO2 (R01372, EC 1.13.11.27). Catalysed by 4-hydroxyphenylpyruvate dioxygenase: glr3091.
  2-Phenylacetamide <=> Phenylacetic acid. 2-Phenylacetamide + H2O <=> Phenylacetic acid + Ammonia (R02540, EC 3.5.1.4). Catalysed by amidase: ORF_ID:glr4054 (glr4054).
  L-Phenylalanine <=> 2-Phenylacetamide. L-Phenylalanine + Oxygen <=> 2-Phenylacetamide + CO2 (R00698, EC 1.11.1.21). Catalysed by catalase-peroxidase: ORF_ID:gll2771 (gll2771).
  Mandelonitrile <=> Prunasin. Prunasin + H2O <=> Mandelonitrile + D-Glucose (R02558, EC 3.2.1.21). Catalysed by beta-glucosidase: ORF_ID:gll0417 (gll0417).
  Prunasin <=> Amygdalin. Prunasin + D-Glucose <=> Amygdalin + H2O (R02985, EC 3.2.1.21). Catalysed by beta-glucosidase: ORF_ID:gll0417.
  Quercetin <=> Isoquercitrin. Isoquercitrin + H2O <=> Quercetin + beta-D-Glucose (R13065, EC 3.2.1.21). Catalysed by beta-glucosidase: ORF_ID:gll0417.
  4-Coumaryl alcohol <=> p-Hydroxyphenyl lignin (R04007, EC 1.11.1.21). Catalysed by catalase-peroxidase: ORF_ID:gll2771.
  Coniferyl alcohol <=> Guaiacyl lignin (R02596, EC 1.11.1.21). Catalysed by catalase-peroxidase: ORF_ID:gll2771.
  Sinapyl alcohol <=> Syringyl lignin (R03919, EC 1.11.1.21). Catalysed by catalase-peroxidase: ORF_ID:gll2771.
  D-Ribulose 5-phosphate <=> D-Ribulose. ATP + D-Ribulose <=> ADP + D-Ribulose 5-phosphate (R01526, EC 2.7.1.47). Catalysed by D-ribulokinase: ORF_ID:gll0781 (gll0781).
  GTP <=> Guanosine 3'-diphosphate 5'-triphosphate. ATP + GTP <=> AMP + Guanosine 3'-diphosphate 5'-triphosphate (R00429, EC 2.7.6.5). Catalysed by GTP diphosphokinase / guanosine-3',5'-bis(diphosphate) 3'-diphosphatase: glr2748.
  Guanosine 3'-diphosphate 5'-triphosphate <=> Guanosine 3',5'-bis(diphosphate). Guanosine 3'-diphosphate 5'-triphosphate + H2O <=> Guanosine 3',5'-bis(diphosphate) + Orthophosphate (R03409, EC 3.6.1.11, 3.6.1.40). Catalysed by exopolyphosphatase / guanosine-5'-triphosphate,3'-diphosphate pyrophosphatase: ppx (gll0510).
  Guanosine 3',5'-bis(diphosphate) <=> GDP. Guanosine 3',5'-bis(diphosphate) + H2O <=> GDP + Diphosphate (R00336, EC 3.1.7.2). Catalysed by GTP diphosphokinase / guanosine-3',5'-bis(diphosphate) 3'-diphosphatase: glr2748.
  GDP <=> GTP. GTP + Pyruvate <=> GDP + Phosphoenolpyruvate (R00430, EC 2.7.1.40). Catalysed by pyruvate kinase: ORF_ID:gll1999, gll3323, gll3495.
  GTP <=> 3',5'-Cyclic GMP. GTP <=> 3',5'-Cyclic GMP + Diphosphate (R00434, EC 4.6.1.1). Catalysed by adenylate cyclase, class 2: ORF_ID:glr3697 (glr3697).
  Guanine <=> GMP. GMP + Diphosphate <=> Guanine + 5-Phospho-alpha-D-ribose 1-diphosphate (R01229, EC 2.4.2.8). Catalysed by hypoxanthine phosphoribosyltransferase: glr2790.
  Xanthine <=> Xanthosine 5'-phosphate. Xanthosine 5'-phosphate + Diphosphate <=> Xanthine + 5-Phospho-alpha-D-ribose 1-diphosphate (R02142, EC 2.4.2.8). Catalysed by hypoxanthine phosphoribosyltransferase: glr2790.
  Xanthosine 5'-phosphate <=> Xanthosine. Xanthosine 5'-phosphate + H2O <=> Xanthosine + Orthophosphate (R02719, EC 3.1.3.5). Catalysed by 5'/3'-nucleotidase: gll0444.
  dGTP <=> dGMP. dGTP + H2O <=> dGMP + Diphosphate (R01855, EC 3.6.1.-). Catalysed by XTP/dITP diphosphohydrolase: ORF_ID:glr0532 (glr0532).
  Deoxyguanosine <=> dGMP. dGMP + H2O <=> Deoxyguanosine + Orthophosphate (R01968, EC 3.1.3.5). Catalysed by 5'/3'-nucleotidase: gll0444.
  Dihydrofolate <=> Folate. Dihydrofolate + NAD+ <=> Folate + NADH + H+ (R02235, EC 1.5.1.3). Catalysed by dihydrofolate reductase: glr2476.
  Folate <=> Tetrahydrofolate. Tetrahydrofolate + 2 NAD+ <=> Folate + 2 NADH + 2 H+ (R00937, EC 1.5.1.3). Catalysed by dihydrofolate reductase: glr2476.
  Tetrahydrofolate <=> 10-Formyltetrahydrofolate. 10-Formyltetrahydrofolate + H2O <=> Formate + Tetrahydrofolate (R00944, EC 3.5.1.10). Catalysed by formyltetrahydrofolate deformylase: gll4325.
  Folinic acid <=> 5,10-Methenyltetrahydrofolate. ATP + Folinic acid + H+ <=> ADP + Orthophosphate + 5,10-Methenyltetrahydrofolate (R02301, EC 6.3.3.2). Catalysed by 5-formyltetrahydrofolate cyclo-ligase: ORF_ID:glr0759 (glr0759).
  Tetrahydrofolate <=> 10-Formyltetrahydrofolate. L-Methionyl-tRNA + 10-Formyltetrahydrofolate <=> Tetrahydrofolate + N-Formylmethionyl-tRNA (R03940, EC 2.1.2.9). Catalysed by methionyl-tRNA formyltransferase: fmt (glr1831).
  Tetrahydrofolate <=> 5,10-Methenyltetrahydrofolate. 5'-Phosphoribosylglycinamide + 5,10-Methenyltetrahydrofolate + H2O <=> 5'-Phosphoribosyl-N-formylglycinamide + Tetrahydrofolate (R04326, EC 2.1.2.2). Catalysed by phosphoribosylglycinamide formyltransferase 1: purN.
  Folate <=> Tetrahydrofolate. Tetrahydrofolate + 2 NADP+ <=> Folate + 2 NADPH + 2 H+ (R00940, EC 1.5.1.3). Catalysed by dihydrofolate reductase: glr2476.
  Dihydrofolate <=> Folate. Dihydrofolate + NADP+ <=> Folate + NADPH + H+ (R02236, EC 1.5.1.3). Catalysed by dihydrofolate reductase: glr2476.
  Adenosine <=> Adenine. Adenosine + Orthophosphate <=> Adenine + alpha-D-Ribose 1-phosphate (R01561, EC 2.4.2.1). Catalysed by purine-nucleoside/S-methyl-5'-thioadenosine phosphorylase / adenosine deaminase: ORF_ID:gll3765.
  AMP <=> Adenine. AMP + Diphosphate <=> Adenine + 5-Phospho-alpha-D-ribose 1-diphosphate (R00190, EC 2.4.2.7). Catalysed by adenine phosphoribosyltransferase: glr2747.
  ATP <=> 3',5'-Cyclic AMP. ATP <=> 3',5'-Cyclic AMP + Diphosphate (R00089, EC 4.6.1.1). Catalysed by adenylate cyclase, class 2: ORF_ID:glr3697.
  dATP <=> dADP. dATP + Pyruvate <=> dADP + Phosphoenolpyruvate (R01138, EC 2.7.1.40). Catalysed by pyruvate kinase: ORF_ID:gll1999, gll3323, gll3495.
  dADP <=> dAMP. ATP + dAMP <=> ADP + dADP (R01547, EC 2.7.4.3). Catalysed by adenylate kinase: gll1392.
  dAMP <=> Deoxyadenosine. dAMP + H2O <=> Deoxyadenosine + Orthophosphate (R02088, EC 3.1.3.5). Catalysed by 5'/3'-nucleotidase: gll0444.
  Deoxyadenosine <=> Deoxyinosine. Deoxyadenosine + H2O <=> Deoxyinosine + Ammonia (R02556, EC 3.5.4.4). Catalysed by adenosine deaminase: ORF_ID:glr0121.
  Dimethyl sulfone <=> Methanesulfonic acid. Dimethyl sulfone + 2 Reduced FMN + 2 Oxygen <=> Methanesulfonic acid + Formaldehyde + 2 FMN + 2 H2O (R10203, EC 1.14.14.35). Catalysed by dimethylsulfone monooxygenase: ORF_ID:gll4257 (gll4257).
  Methanesulfonic acid <=> Sulfite. Methanesulfonic acid + Reduced FMN + Oxygen <=> FMN + Sulfite + H2O + Formaldehyde (R10206, EC 1.14.14.34, 1.14.14.5). Catalysed by FMN reductase: gll2765.
  Cob(I)yrinate a,c diamide <=> Adenosyl cobyrinate a,c diamide. Cob(I)yrinate a,c diamide + ATP <=> Adenosyl cobyrinate a,c diamide + Triphosphate (R05220, EC 2.5.1.17). Catalysed by cob(I)alamin adenosyltransferase: ORF_ID:gll3511; cob(I)alamin adenosyltransferase: cobO, ORF_ID:glr4320.
  Phytyl diphosphate <=> Geranylgeranyl diphosphate. Geranylgeranyl diphosphate + 3 H+ + 3 NADPH <=> Phytyl diphosphate + 3 NADP+ (R02063, EC 1.3.1.83). Catalysed by geranylgeranyl diphosphate/geranylgeranyl-bacteriochlorophyllide a reductase: chlP (glr4377).
  1-(5'-Phosphoribosyl)-5-amino-4-imidazolecarboxamide <=> 5-Amino-4-imidazolecarboxyamide. 1-(5'-Phosphoribosyl)-5-amino-4-imidazolecarboxamide + Diphosphate <=> 5-Amino-4-imidazolecarboxyamide + 5-Phospho-alpha-D-ribose 1-diphosphate (R04378, EC 2.4.2.7). Catalysed by adenine phosphoribosyltransferase: glr2747.
  IMP <=> Hypoxanthine. IMP + Diphosphate <=> Hypoxanthine + 5-Phospho-alpha-D-ribose 1-diphosphate (R01132, EC 2.4.2.8). Catalysed by hypoxanthine phosphoribosyltransferase: glr2790.
  Dimethylallyl diphosphate <=> tRNA containing 6-isopentenyladenosine. Dimethylallyl diphosphate + tRNA adenine <=> Diphosphate + tRNA containing 6-isopentenyladenosine (R01122, EC 2.5.1.75). Catalysed by tRNA dimethylallyltransferase: gll3248.
  3-Methyl-2-oxobutanoic acid <=> [Dihydrolipoyllysine-residue (2-methylpropanoyl)transferase] S-(2-methylpropanoyl)dihydrolipoyllysine. 3-Methyl-2-oxobutanoic acid + Enzyme N6-(lipoyl)lysine <=> [Dihydrolipoyllysine-residue (2-methylpropanoyl)transferase] S-(2-methylpropanoyl)dihydrolipoyllysine + CO2 (R01701, EC 1.2.4.4). Catalysed by 2-oxoisovalerate dehydrogenase E1 component: ORF_ID:gll1094.
  2-Oxobutanoate <=> Propanoyl-CoA. 2-Oxobutanoate + CoA <=> Propanoyl-CoA + Formate (R06987, EC 2.3.1.54). Catalysed by formate C-acetyltransferase: ORF_ID:glr3745.
  2-Oxobutanoate <=> 2-(alpha-Hydroxypropyl)thiamine diphosphate. 2-Oxobutanoate + Thiamin diphosphate <=> 2-(alpha-Hydroxypropyl)thiamine diphosphate + CO2 (R10996, EC 1.2.4.4). Catalysed by 2-oxoisovalerate dehydrogenase E1 component: ORF_ID:gll1094.
  2-(alpha-Hydroxypropyl)thiamine diphosphate <=> Enzyme N6-(S-propyldihydrolipoyl)lysine. 2-(alpha-Hydroxypropyl)thiamine diphosphate + Enzyme N6-(lipoyl)lysine <=> Enzyme N6-(S-propyldihydrolipoyl)lysine + Thiamin diphosphate (R10997, EC 1.2.4.4). Catalysed by 2-oxoisovalerate dehydrogenase E1 component: ORF_ID:gll1094.
  (S)-3-Methyl-2-oxopentanoic acid <=> [Dihydrolipoyllysine-residue (2-methylpropanoyl)transferase] S-(2-methylbutanoyl)dihydrolipoyllysine. (S)-3-Methyl-2-oxopentanoic acid + Enzyme N6-(lipoyl)lysine <=> [Dihydrolipoyllysine-residue (2-methylpropanoyl)transferase] S-(2-methylbutanoyl)dihydrolipoyllysine + CO2 (R04225, EC 1.2.4.4). Catalysed by 2-oxoisovalerate dehydrogenase E1 component: ORF_ID:gll1094.
  D-Fructose <=> D-Fructose 6-phosphate. ATP + D-Fructose <=> ADP + D-Fructose 6-phosphate (R00760, EC 2.7.1.4). Catalysed by fructokinase: gll0502.
  D-Fructose 1-phosphate <=> Glycerone phosphate. D-Fructose 1-phosphate <=> Glycerone phosphate + D-Glyceraldehyde (R02568, EC 4.1.2.13). Catalysed by fructose-bisphosphate aldolase, class II: fda; fructose-bisphosphate aldolase, class I: fda.
  beta-D-Glucose <=> beta-D-Glucose 6-phosphate. ATP + beta-D-Glucose <=> ADP + beta-D-Glucose 6-phosphate (R01600, EC 2.7.1.2). Catalysed by glucokinase: gll1169; glucokinase: gll3630.
  CTP <=> CMP. CTP + H2O <=> CMP + Diphosphate (R00515, EC 3.6.1.-). Catalysed by nucleoside triphosphate pyrophosphatase: ORF_ID:glr2715 (glr2715).
  CMP <=> Cytidine. CMP + H2O <=> Cytidine + Orthophosphate (R00511, EC 3.1.3.5). Catalysed by 5'/3'-nucleotidase: gll0444.
  Uracil <=> Cytosine. Cytosine + H2O <=> Uracil + Ammonia (R00974, EC 3.5.4.1). Catalysed by cytosine/creatinine deaminase: gll2528.
  Malonate <=> Malonyl-CoA. ATP + Malonate + CoA <=> AMP + Diphosphate + Malonyl-CoA (R12300, EC 6.2.1.76, 6.2.1.-). Catalysed by malonyl-CoA/methylmalonyl-CoA synthetase: ORF_ID:glr1122.
  CDP <=> CMP. ATP + CMP <=> ADP + CDP (R00512, EC 2.7.4.25). Catalysed by pantoate ligase / CMP/dCMP kinase: gll1806.
  dCTP <=> dUTP. dCTP + H2O <=> dUTP + Ammonia (R02325, EC 3.5.4.13). Catalysed by dCTP deaminase: gll3510.
  dUDP <=> dUMP. ATP + dUMP <=> ADP + dUDP (R02098, EC 2.7.4.9). Catalysed by dTMP kinase: glr0678.
  L-Serine <=> Dehydroalanine. L-Serine <=> Dehydroalanine + H2O (R00590, EC 4.3.1.17). Catalysed by L-serine dehydratase: glr2358.
  L-Serine <=> 5,10-Methylenetetrahydromethanopterin. L-Serine + 5,6,7,8-Tetrahydromethanopterin <=> 5,10-Methylenetetrahydromethanopterin + Glycine + H2O (R09099, EC 2.1.2.1). Catalysed by glycine hydroxymethyltransferase: gylA.
  Uroporphyrinogen I <=> Coproporphyrinogen I. Uroporphyrinogen I <=> Coproporphyrinogen I + 4 CO2 (R04972, EC 4.1.1.37). Catalysed by uroporphyrinogen decarboxylase: hemE.
  Protoporphyrin <=> Magnesium protoporphyrin. ATP + Protoporphyrin + Magnesium cation + H2O <=> ADP + Orthophosphate + Magnesium protoporphyrin + 2 H+ (R03877, EC 6.6.1.1). Catalysed by magnesium chelatase subunit H: chlH (gll2622), chlH (glr3328); magnesium chelatase subunit D: chlD (glr0870); magnesium chelatase subunit I: chlI (glr1714).
  Magnesium protoporphyrin <=> Magnesium protoporphyrin monomethyl ester. S-Adenosyl-L-methionine + Magnesium protoporphyrin <=> S-Adenosyl-L-homocysteine + Magnesium protoporphyrin monomethyl ester (R04237, EC 2.1.1.11). Catalysed by magnesium-protoporphyrin O-methyltransferase: chlM (glr4402).
  Links NADPH + Magnesium protoporphyrin monomethyl ester and NADP+ + Divinylprotochlorophyllide. Magnesium protoporphyrin monomethyl ester + 3 NADPH + 3 H+ + 3 Oxygen <=> Divinylprotochlorophyllide + 3 NADP+ + 5 H2O (R10068, EC 1.14.13.81). Catalysed by magnesium-protoporphyrin IX monomethyl ester (oxidative) cyclase: ycf59 (gll3625).
  Protochlorophyllide <=> Chlorophyllide. Chlorophyllide + NADP+ <=> Protochlorophyllide + NADPH + H+ (R03845, EC 1.3.1.33). Catalysed by protochlorophyllide reductase: por (glr2486).
  Chlorophyllide <=> Chlorophyll a. Chlorophyllide + Phytyl diphosphate <=> Chlorophyll a + Diphosphate (R06284, EC 2.5.1.62). Catalysed by chlorophyll/bacteriochlorophyll a synthase: chlG (glr1809).
  Protochlorophyllide <=> Chlorophyllide. Chlorophyllide + Oxidized ferredoxin + 2 ADP + 2 Orthophosphate <=> Protochlorophyllide + Reduced ferredoxin + 2 ATP + 2 H2O (R06282, EC 1.3.7.7). Catalysed by light-independent protochlorophyllide reductase subunit L: chlL (gll2370); light-independent protochlorophyllide reductase subunit N: chlN (gll2369); light-independent protochlorophyllide reductase subunit B: chlB (glr0215).
  Divinylprotochlorophyllide <=> Protochlorophyllide. Protochlorophyllide + 2 Oxidized ferredoxin <=> Divinylprotochlorophyllide + 2 Reduced ferredoxin + 2 H+ (R11519, EC 1.3.7.13). Catalysed by 3,8-divinyl protochlorophyllide a 8-vinyl-reductase (ferredoxin): ORF_ID:gll0878 (gll0878), ORF_ID:glr2543 (glr2543).
  Heme <=> Heme O. Heme + H2O + trans,trans-Farnesyl diphosphate <=> Heme O + Diphosphate (R07411, EC 2.5.1.141). Catalysed by heme o synthase: ctaB (glr2166).
  Heme O <=> Heme A. Heme O + H2O + 2 Acceptor <=> Heme A + 2 Reduced acceptor (R07412, EC 1.17.99.9). Catalysed by heme a synthase: ORF_ID:glr2165 (glr2165).
  Heme <=> Biliverdin. Heme + 6 Reduced ferredoxin + 3 Oxygen + 6 H+ <=> Biliverdin + Fe2+ + CO + 6 Oxidized ferredoxin + 3 H2O (R11579, EC 1.14.15.20). Catalysed by heme oxygenase (biliverdin-producing, ferredoxin): ho1 (gll0410).
  Hydroxyproline <=> L-1-Pyrroline-3-hydroxy-5-carboxylate. Hydroxyproline + NAD+ <=> L-1-Pyrroline-3-hydroxy-5-carboxylate + NADH + H+ (R03291, EC 1.5.1.2). Catalysed by pyrroline-5-carboxylate reductase: glr0704.
  Hydroxyproline <=> L-1-Pyrroline-3-hydroxy-5-carboxylate. Hydroxyproline + NADP+ <=> L-1-Pyrroline-3-hydroxy-5-carboxylate + NADPH + H+ (R03293, EC 1.5.1.2). Catalysed by pyrroline-5-carboxylate reductase: glr0704.
  alpha-D-Ribose 1-phosphate <=> D-Ribose 5-phosphate (R01057, EC 5.4.2.2). Catalysed by phosphoglucomutase: gll3983.
  UMP <=> UTP. UTP + H2O <=> UMP + Diphosphate (R00662, EC 3.6.1.-). Catalysed by nucleoside triphosphate pyrophosphatase: ORF_ID:glr2715.
  UMP <=> Uridine. UMP + H2O <=> Uridine + Orthophosphate (R00963, EC 3.1.3.5). Catalysed by 5'/3'-nucleotidase: gll0444.
  UMP <=> Uracil. UMP + Diphosphate <=> Uracil + 5-Phospho-alpha-D-ribose 1-diphosphate (R00966, EC 2.4.2.9). Catalysed by uracil phosphoribosyltransferase: gll0063; pyrimidine operon attenuation protein / uracil phosphoribosyltransferase: glr0827.
  Thiamin diphosphate <=> Thiamin monophosphate. Thiamin diphosphate + H2O <=> Thiamin monophosphate + Orthophosphate (R00615, EC 3.6.1.-). Catalysed by ribosome biogenesis GTPase / thiamine phosphate phosphatase: ORF_ID:glr3446, ORF_ID:glr4268.
  Thiamin diphosphate <=> Thiamin triphosphate. Thiamin diphosphate + ADP <=> Thiamin triphosphate + AMP (R11319, EC 2.7.4.3). Catalysed by adenylate kinase: gll1392.
  Inositol 1-phosphate <=> myo-Inositol. Inositol 1-phosphate + H2O <=> myo-Inositol + Orthophosphate (R01185, EC 3.1.3.25). Catalysed by myo-inositol-1(or 4)-monophosphatase: glr1322.
  Links Ubiquinol and Ubiquinone. 2 Ubiquinol + Oxygen + 4 H+ <=> 2 Ubiquinone + 2 H2O + 4 H+ (R11325, EC 7.1.1.7). Catalysed by cytochrome bd ubiquinol oxidase subunit I: cydA (gll1197); cytochrome bd ubiquinol oxidase subunit II: cydB (gll1196).
  L-Aspartate 4-semialdehyde <=> L-Homocysteine. Hydrogen sulfide + L-Aspartate 4-semialdehyde + 2 Reduced ferredoxin + 2 H+ <=> L-Homocysteine + H2O + 2 Oxidized ferredoxin (R12505, EC 2.8.1.16). Catalysed by L-aspartate semialdehyde sulfurtransferase: ORF_ID:glr3673 (glr3673); L-aspartate semialdehyde sulfurtransferase ferredoxin: ORF_ID:glr0935 (glr0935).
  meso-2,6-Diaminoheptanedioate <=> UDP-N-acetylmuramoyl-L-alanyl-gamma-D-glutamyl-meso-2,6-diaminopimelate. ATP + UDP-N-acetylmuramoyl-L-alanyl-D-glutamate + meso-2,6-Diaminoheptanedioate <=> ADP + Orthophosphate + UDP-N-acetylmuramoyl-L-alanyl-gamma-D-glutamyl-meso-2,6-diaminopimelate (R02788, EC 6.3.2.13). Catalysed by UDP-N-acetylmuramoyl-L-alanyl-D-glutamate--2,6-diaminopimelate ligase: murE (gll3492).
  UDP-N-acetylmuramoyl-L-alanyl-gamma-D-glutamyl-meso-2,6-diaminopimelate <=> UDP-N-acetylmuramoyl-L-alanyl-D-glutamyl-6-carboxy-L-lysyl-D-alanyl-D-alanine. ATP + UDP-N-acetylmuramoyl-L-alanyl-gamma-D-glutamyl-meso-2,6-diaminopimelate + D-Alanyl-D-alanine <=> ADP + Orthophosphate + UDP-N-acetylmuramoyl-L-alanyl-D-glutamyl-6-carboxy-L-lysyl-D-alanyl-D-alanine (R04617, EC 6.3.2.10). Catalysed by UDP-N-acetylmuramoyl-tripeptide--D-alanyl-D-alanine ligase: murF (glr2398).
  UDP-N-acetylmuramoyl-L-alanyl-D-glutamyl-6-carboxy-L-lysyl-D-alanyl-D-alanine <=> Undecaprenyl-diphospho-N-acetylmuramoyl-L-alanyl-D-glutamyl-meso-2,6-diaminopimeloyl-D-alanyl-D-alanine. UDP-N-acetylmuramoyl-L-alanyl-D-glutamyl-6-carboxy-L-lysyl-D-alanyl-D-alanine + di-trans,poly-cis-Undecaprenyl phosphate <=> UMP + Undecaprenyl-diphospho-N-acetylmuramoyl-L-alanyl-D-glutamyl-meso-2,6-diaminopimeloyl-D-alanyl-D-alanine (R05630, EC 2.7.8.13). Catalysed by phospho-N-acetylmuramoyl-pentapeptide-transferase: gll3738.
  Undecaprenyl-diphospho-N-acetylmuramoyl-L-alanyl-D-glutamyl-meso-2,6-diaminopimeloyl-D-alanyl-D-alanine <=> Undecaprenyl-diphospho-N-acetylmuramoyl-(N-acetylglucosamine)-L-alanyl-D-glutamyl-meso-2,6-diaminopimeloyl-D-alanyl-D-alanine. Undecaprenyl-diphospho-N-acetylmuramoyl-L-alanyl-D-glutamyl-meso-2,6-diaminopimeloyl-D-alanyl-D-alanine + UDP-N-acetyl-alpha-D-glucosamine <=> Undecaprenyl-diphospho-N-acetylmuramoyl-(N-acetylglucosamine)-L-alanyl-D-glutamyl-meso-2,6-diaminopimeloyl-D-alanyl-D-alanine + UDP (R05032, EC 2.4.1.227). Catalysed by UDP-N-acetylglucosamine--N-acetylmuramyl-(pentapeptide) pyrophosphoryl-undecaprenol N-acetylglucosamine transferase: gll1671.
  Sucrose <=> D-Glucose + D-Fructose. Sucrose + H2O <=> D-Fructose + D-Glucose (R00801, EC 3.2.1.20). Catalysed by alpha-glucosidase: gll0197, glr1535.
  UDP-glucose <=> Sucrose. UDP-glucose + D-Fructose <=> UDP + Sucrose (R00806, EC 2.4.1.13). Catalysed by sucrose synthase: spsA (gll3607).
  Cellobiose <=> D-Glucose. Cellobiose + H2O <=> 2 D-Glucose (R00306, EC 3.2.1.21). Catalysed by beta-glucosidase: ORF_ID:gll0417.
  Cellodextrin <=> Cellobiose. Cellodextrin + (n-2) H2O <=> (n-2) D-Glucose + Cellobiose (R02887, EC 3.2.1.21). Catalysed by beta-glucosidase: ORF_ID:gll0417.
  beta-D-Glucoside <=> D-Glucose. beta-D-Glucoside + H2O <=> D-Glucose + ROH (R03527, EC 3.2.1.21). Catalysed by beta-glucosidase: ORF_ID:gll0417.
  2,5-Dioxopentanoate <=> 2-Oxoglutarate. 2,5-Dioxopentanoate + NAD+ + H2O <=> 2-Oxoglutarate + NADH + H+ (R11768, EC 1.2.1.-). Catalysed by alpha-ketoglutaric semialdehyde dehydrogenase: glr3848.
  (Indol-3-yl)acetamide <=> Indole-3-acetate. (Indol-3-yl)acetamide + H2O <=> Indole-3-acetate + Ammonia (R03096, EC 3.5.1.4). Catalysed by amidase: ORF_ID:glr4054.
  3-Hydroxyanthranilate <=> Cinnavalininate. 2 3-Hydroxyanthranilate + 4 Oxygen <=> Cinnavalininate + 2 Superoxide + 2 Hydrogen peroxide + 2 H+ (R02670, EC 1.11.1.21). Catalysed by catalase-peroxidase: ORF_ID:gll2771.
  Nicotinate D-ribonucleotide <=> Nicotinate D-ribonucleoside. Nicotinate D-ribonucleotide + H2O <=> Nicotinate D-ribonucleoside + Orthophosphate (R03346, EC 3.1.3.5). Catalysed by 5'/3'-nucleotidase: gll0444.
  NAD+ <=> NADP+. ATP + NAD+ <=> ADP + NADP+ (R00104, EC 2.7.1.23). Catalysed by NAD+ kinase: ORF_ID:gll0473 (gll0473), ORF_ID:gll3525 (gll3525).
  dGDP <=> dGTP. dGTP + Pyruvate <=> dGDP + Phosphoenolpyruvate (R01858, EC 2.7.1.40). Catalysed by pyruvate kinase: ORF_ID:gll1999, gll3323, gll3495.
  dGDP <=> dGMP. ATP + dGMP <=> ADP + dGDP (R02090, EC 2.7.4.8). Catalysed by guanylate kinase: gll1621.
  dCDP <=> dCMP. ATP + dCMP <=> ADP + dCDP (R01665, EC 2.7.4.25). Catalysed by pantoate ligase / CMP/dCMP kinase: gll1806.
  Links Enzyme N6-(lipoyl)lysine + 4-Methyl-2-oxopentanoate and [Dihydrolipoyllysine-residue (2-methylpropanoyl)transferase] S-(3-methylbutanoyl)dihydrolipoyllysine. 4-Methyl-2-oxopentanoate + Enzyme N6-(lipoyl)lysine <=> [Dihydrolipoyllysine-residue (2-methylpropanoyl)transferase] S-(3-methylbutanoyl)dihydrolipoyllysine + CO2 (R01702, EC 1.2.4.4). Catalysed by 2-oxoisovalerate dehydrogenase E1 component: ORF_ID:gll1094.
  L-Alanine <=> Pyruvate. L-Alanine + NAD+ + H2O <=> Pyruvate + Ammonia + NADH + H+ (R00396, EC 1.4.1.1). Catalysed by alanine dehydrogenase: glr3969.
  L-Alanine <=> D-Alanine (R00401, EC 5.1.1.1). Catalysed by alanine racemase: glr3818.
  4-Guanidinobutanamide <=> 4-Guanidinobutanoate. 4-Guanidinobutanamide + H2O <=> 4-Guanidinobutanoate + Ammonia (R03180, EC 3.5.1.4). Catalysed by amidase: ORF_ID:glr4054.
  Indole <=> L-Tryptophan. L-Serine + Indole <=> L-Tryptophan + H2O (R00674, EC 4.2.1.20). Catalysed by tryptophan synthase alpha chain: trpA; tryptophan synthase beta chain: trpB.
  D-Glucono-1,5-lactone <=> beta-D-Glucose. beta-D-Glucose + NAD+ <=> D-Glucono-1,5-lactone + NADH + H+ (R01520, EC 1.1.1.47). Catalysed by glucose 1-dehydrogenase: gll1114.
  D-Glucono-1,5-lactone <=> beta-D-Glucose. beta-D-Glucose + NADP+ <=> D-Glucono-1,5-lactone + NADPH + H+ (R01521, EC 1.1.1.47). Catalysed by glucose 1-dehydrogenase: gll1114.
  D-Gluconic acid <=> 6-Phospho-D-gluconate. ATP + D-Gluconic acid <=> ADP + 6-Phospho-D-gluconate (R01737, EC 2.7.1.12). Catalysed by gluconokinase: ORF_ID:gll2818 (gll2818).
  O-Phospho-L-serine <=> L-Cysteine. O-Phospho-L-serine + Hydrogen sulfide <=> L-Cysteine + Orthophosphate (R07274, EC 2.5.1.47). Catalysed by cysteine synthase: cysK.
  dTTP <=> dTMP. dTTP + H2O <=> dTMP + Diphosphate (R11323, EC 3.6.1.-). Catalysed by nucleoside triphosphate pyrophosphatase: ORF_ID:glr2715.
  Thymidine <=> dTMP. dTMP + H2O <=> Thymidine + Orthophosphate (R01569, EC 3.1.3.5). Catalysed by 5'/3'-nucleotidase: gll0444.
  7,8-Diaminononanoate <=> 8-Amino-7-(carboxyamino)nonanoate. 7,8-Diaminononanoate + CO2 <=> 8-Amino-7-(carboxyamino)nonanoate (R12933, EC 6.3.3.3). Catalysed by dethiobiotin synthetase: bioD.
  Biotin <=> Biotinyl-5'-AMP. ATP + Biotin <=> Diphosphate + Biotinyl-5'-AMP (R01074, EC 6.3.4.15). Catalysed by BirA family transcriptional regulator, biotin operon repressor / biotin---[acetyl-CoA-carboxylase] ligase: gll1338.
  Biotinyl-5'-AMP <=> Holo-[carboxylase]. Biotinyl-5'-AMP + Apo-[carboxylase] <=> AMP + Holo-[carboxylase] (R05145, EC 6.3.4.15). Catalysed by BirA family transcriptional regulator, biotin operon repressor / biotin---[acetyl-CoA-carboxylase] ligase: gll1338.
  Urea <=> Urea-1-carboxylate. ATP + Urea + HCO3- <=> ADP + Orthophosphate + Urea-1-carboxylate (R00774, EC 6.3.4.6). Catalysed by urea/guanidine carboxylase: ORF_ID:gll0958 (gll0958).
  Urea-1-carboxylate <=> CO2. Urea-1-carboxylate + H2O <=> 2 CO2 + 2 Ammonia (R00005, EC 3.5.1.54). Catalysed by allophanate hydrolase: ORF_ID:glr0961 (glr0961).
  HCO3- <=> CO2. HCO3- + H+ <=> CO2 + H2O (R10092, EC 4.2.1.1). Catalysed by carbonic anhydrase: glr0945, ecaB (glr2088).
  Starch <=> Dextrin. Starch <=> Dextrin + Maltose (R02112, EC 3.2.1.133). Catalysed by cyclomaltodextrinase / maltogenic alpha-amylase / neopullulanase: glr3646.
  Starch <=> Cyclomaltodextrin (R11260, EC 2.4.1.19). Catalysed by cyclomaltodextrin glucanotransferase: glr0373.
  Cyclomaltodextrin <=> Maltodextrin. Cyclomaltodextrin + H2O <=> Maltodextrin (R03122, EC 3.2.1.54). Catalysed by cyclomaltodextrinase / maltogenic alpha-amylase / neopullulanase: glr3646.
  Maltodextrin <=> Maltose. Maltodextrin + H2O <=> Maltose (R11262, EC 3.2.1.133). Catalysed by cyclomaltodextrinase / maltogenic alpha-amylase / neopullulanase: glr3646.
  Maltose <=> D-Glucose. Maltose + H2O <=> 2 D-Glucose (R00028, EC 3.2.1.20). Catalysed by alpha-glucosidase: gll0197, glr1535.
  Maltose <=> D-Glucose. Amylose + n D-Glucose <=> n Maltose (R05196, EC 2.4.1.25). Catalysed by 4-alpha-glucanotransferase: gll3316.
